Amino sugar and nucleotide sugar metabolism in an organism or community that the file does not name
Subsystem of iPN730_etac (itsamit/Lachancea-kluyveri), a genome-scale metabolic model of an organism or community that the file does not name. It holds 3 reactions and 2 genes.
The model file names no subsystems; reactions are grouped by the subsystem or pathway that their identifiers have in BiGG, VMH, KEGG or MetaCyc, so a group may be only a fragment of its pathway.

1. phosphoglucosamine mutase (rxn01485_c0), EC 5.4.2.10
   D Glucosamine1 phosphate ⇌ D Glucosamine phosphate  (cytosol)
   Genes: PCCGCIGL_03547

2. N acetylglucosamine 6 phosphate synthase (rxn01483_c0), EC 2.3.1.4
   Acetyl_CoA + D Glucosamine phosphate ⇌ N Acetyl D glucosamine 6 phosphate + CoA + H plus  (cytosol)
   Genes: PCCGCIGL_00866

3. phosphoacetylglucosamine mutase (rxn01505_c0), EC 5.4.2.3
   N Acetyl D glucosamine 6 phosphate ⇌ N Acetyl D glucosamine1 phosphate  (cytosol)
   Genes: PCCGCIGL_03547